# Carbon fixation in photosynthetic organisms - Xylella fastidiosa M23
KEGG pathway xfn00710
Organism: Xylella fastidiosa M23 (Prokaryotes > Bacteria > other Gammaproteobacteria > Xylella)
Derived from the reference map by orthology, which does not show that the pathway is active here.
Class: Metabolism > Energy metabolism

[Reductive pentose phosphate cycle (Calvin cycle) (module M00165, partly present)]
Step 1: CO2 + D-Ribulose 1,5-bisphosphate => 3-Phospho-D-glycerate. Reaction R00024. No gene is listed for this step.
Step 2: 3-Phospho-D-glycerate => 3-Phospho-D-glyceroyl phosphate. ATP + 3-Phospho-D-glycerate <=> ADP + 3-Phospho-D-glyceroyl phosphate (R01512, EC 2.7.2.3). Catalysed by phosphoglycerate kinase: XfasM23_1949.
Step 3: 3-Phospho-D-glyceroyl phosphate => D-Glyceraldehyde 3-phosphate. D-Glyceraldehyde 3-phosphate + Orthophosphate + NAD+ <=> 3-Phospho-D-glyceroyl phosphate + NADH + H+ (R01061, EC 1.2.1.12). Catalysed by glyceraldehyde 3-phosphate dehydrogenase (phosphorylating): XfasM23_1718.
Step 4: D-Glyceraldehyde 3-phosphate <=> Glycerone phosphate (R01015, EC 5.3.1.1). Catalysed by triosephosphate isomerase (TIM): XfasM23_0238.
Step 5: D-Glyceraldehyde 3-phosphate + Glycerone phosphate => D-Fructose 1,6-bisphosphate. D-Fructose 1,6-bisphosphate <=> Glycerone phosphate + D-Glyceraldehyde 3-phosphate (R01068, EC 4.1.2.13). Catalysed by fructose-bisphosphate aldolase, class I: XfasM23_1946.
Step 6: D-Fructose 1,6-bisphosphate => D-Fructose 6-phosphate. Reaction R00762. No gene is listed for this step.
Step 7: D-Fructose 6-phosphate + D-Glyceraldehyde 3-phosphate <=> D-Erythrose 4-phosphate + D-Xylulose 5-phosphate (R01067, EC 2.2.1.1). Catalysed by transketolase: XfasM23_0910.
Step 8: D-Erythrose 4-phosphate + Glycerone phosphate => Sedoheptulose 1,7-bisphosphate. Sedoheptulose 1,7-bisphosphate <=> Glycerone phosphate + D-Erythrose 4-phosphate (R01829, EC 4.1.2.13). Catalysed by fructose-bisphosphate aldolase, class I: XfasM23_1946.
Step 9: From the product of step 7: D-Erythrose 4-phosphate + D-Fructose 6-phosphate => Sedoheptulose 7-phosphate + D-Glyceraldehyde 3-phosphate. Reaction R08575. No gene is listed for this step.
Step 10: From the product of step 8: Sedoheptulose 1,7-bisphosphate => Sedoheptulose 7-phosphate. Reaction R01845. No gene is listed for this step.
Step 11: Sedoheptulose 7-phosphate + D-Glyceraldehyde 3-phosphate <=> D-Ribose 5-phosphate + D-Xylulose 5-phosphate (R01641, EC 2.2.1.1). Catalysed by transketolase: XfasM23_0910.
Step 12: D-Ribose 5-phosphate <=> D-Ribulose 5-phosphate (R01056, EC 5.3.1.6). Catalysed by ribose 5-phosphate isomerase A: XfasM23_0842.
Step 13: From the product of step 11: D-Xylulose 5-phosphate => D-Ribulose 5-phosphate. D-Ribulose 5-phosphate <=> D-Xylulose 5-phosphate (R01529, EC 5.1.3.1). Catalysed by ribulose-phosphate 3-epimerase: XfasM23_0156.
Step 14: D-Ribulose 5-phosphate => D-Ribulose 1,5-bisphosphate. Reaction R01523. No gene is listed for this step.

[Further reactions]
- Oxaloacetate => (S)-Malate. (S)-Malate + NAD+ <=> Oxaloacetate + NADH + H+ (R00342, EC 1.1.1.37). Catalysed by malate dehydrogenase: XfasM23_0485.
- (S)-Malate <=> Pyruvate + CO2. (S)-Malate + NADP+ <=> Pyruvate + CO2 + NADPH + H+ (R00216, EC 1.1.1.40). Catalysed by malate dehydrogenase (oxaloacetate-decarboxylating)(NADP+): XfasM23_0265.
